Pentose phosphate pathway in Salmonella enterica subsp enterica serovar Enteritidis str CDC 2010K 1575
Subsystem of AGORA2 Salmonella enterica subsp enterica serovar Enteritidis str CDC 2010K 1575, a genome-scale metabolic model of Salmonella enterica subsp enterica serovar Enteritidis str CDC 2010K 1575, version 2.01. It holds 28 reactions and 30 genes.

1. 5-dehydro-D-gluconate reductase, EC 1.1.1.69
   5-Dehydro-D-gluconate + H+ + NADPH <-> D-gluconate + NADP+  (cytosol)
   Genes: SEEE1575_RS45545 or SEEE1575_RS27030
   MetaNetX MNXR7181

2. gluconokinase, EC 2.7.1.12
   ATP + D-gluconate -> 6-Phospho-D-gluconate + ADP + H+  (cytosol)
   Genes: SEEE1575_RS37255 or SEEE1575_RS27040
   Rhea 19436; KEGG R01737; MetaNetX MNXR100390

3. 6-phosphogluconate dehydratase, EC 4.2.1.12
   6-Phospho-D-gluconate -> 2-Dehydro-3-deoxy-D-gluconate 6-phosphate + H2O  (cytosol)
   Genes: 886725.3.3419_2.peg
   MetaNetX MNXR1874

4. 2-dehydro-3-deoxy-phosphogluconate aldolase, EC 4.1.2.14
   2-Dehydro-3-deoxy-D-gluconate 6-phosphate -> Glyceraldehyde 3-phosphate + Pyruvate  (cytosol)

5. Transaldolase, EC 2.2.1.2
   Glyceraldehyde 3-phosphate + Sedoheptulose 7-phosphate <-> D-Erythrose 4-phosphate + D-Fructose 6-phosphate  (cytosol)
   Genes: 886725.3.3722_41.peg or 886725.3.734_41.peg
   KEGG R01827; MetaNetX MNXR104715

6. Sedoheptulose 1,7-bisphosphate D-glyceraldehyde-3-phosphate-lyase, EC 4.1.2.13
   Sedoheptulose 1,7-bisphosphate <-> Dihydroxyacetone phosphate + D-Erythrose 4-phosphate  (cytosol)
   Genes: SEEE1575_RS34575 or SEEE1575_RS38680
   MetaNetX MNXR2186

7. Transketolase, EC 2.2.1.1
   D-Erythrose 4-phosphate + D-xylulose 5-phosphate(2-) <-> D-Fructose 6-phosphate + Glyceraldehyde 3-phosphate  (cytosol)
   Genes: 886725.3.2258_42.peg or 886725.3.735_42.peg or 886725.3.855_44.peg or 886725.3.856_43.peg
   KEGG R01830; MetaNetX MNXR104869

8. Transketolase, EC 2.2.1.1
   alpha-D-Ribose 5-phosphate + D-xylulose 5-phosphate(2-) <-> Glyceraldehyde 3-phosphate + Sedoheptulose 7-phosphate  (cytosol)
   Genes: 886725.3.2258_42.peg or 886725.3.735_42.peg or 886725.3.855_44.peg or 886725.3.856_43.peg
   MetaNetX MNXR104868

9. ATPSedoheptulose 7-phosphate 1-phosphotransferase, EC 2.7.1.11
   ATP + Sedoheptulose 7-phosphate -> ADP + H+ + Sedoheptulose 1,7-bisphosphate  (cytosol)
   Genes: SEEE1575_RS25655
   MetaNetX MNXR4174

10. Phosphogluconate Dehydrogenase, EC 1.1.1.351, 1.1.1.44
   6-Phospho-D-gluconate + NADP+ -> CO2 + NADPH + D-ribulose 5-phosphate(2-)  (cytosol)
   Genes: 886725.3.124_18.peg
   Rhea 10119; KEGG R01528; MetaNetX MNXR100389

11. Ribulose 5-Phosphate 3-Epimerase, EC 5.1.3.1
   D-ribulose 5-phosphate(2-) <-> D-xylulose 5-phosphate(2-)  (cytosol)
   Genes: SEEE1575_RS24095 or SEEE1575_RS25570
   KEGG R01529; MetaNetX MNXR104083

12. Ribose-5-Phosphate Isomerase, EC 5.3.1.6
   alpha-D-Ribose 5-phosphate <-> D-ribulose 5-phosphate(2-)  (cytosol)
   Genes: SEEE1575_RS34600
   MetaNetX MNXR104084

13. Deoxyribokinase, EC 2.7.1.15
   ATP + 2-deoxy-D-ribose -> 2-deoxy-D-ribose 5-phosphate(2-) + ADP + H+  (cytosol)
   Genes: SEEE1575_RS25295 or SEEE1575_RS36705
   Rhea 30874; KEGG R02750; MetaNetX MNXR97781

14. Deoxyribose-Phosphate Aldolase, EC 4.1.2.4
   2-deoxy-D-ribose 5-phosphate(2-) -> Acetaldehyde + Glyceraldehyde 3-phosphate  (cytosol)
   Rhea 12824; KEGG R01066; MetaNetX MNXR97787

15. 2-Deoxy-D-Ribose 1-Phosphate 1, 5-Phosphomutase Ec:5.4.2.7
   2-Deoxy-D-ribose 1-phosphate <-> 2-deoxy-D-ribose 5-phosphate(2-)  (cytosol)
   Genes: SEEE1575_RS41150
   MetaNetX MNXR4396

16. glucose 6-phosphate dehydrogenase
   D-Glucose 6-phosphate + NADP+ -> 6-phospho-D-glucono-1,5-lactone + H+ + NADPH  (cytosol)
   Genes: SEEE1575_RS39880

17. 6-Phosphogluconolactonase, EC 3.1.1.31
   6-phospho-D-glucono-1,5-lactone + H2O -> 6-Phospho-D-gluconate + H+  (cytosol)
   Genes: 886725.3.1781_32.peg
   Rhea 12559; KEGG R02035; MetaNetX MNXR102539

18. Glucose dehydrogenase (ubiquinone-8 as acceptor), periplasmatic
   D-glucose [periplasm] + H2O [periplasm] + Ubiquinone-8 [cytosol] -> D-gluconate [periplasm] + H+ [periplasm] + Ubiquinol-8 [cytosol]

19. beta-D-Glucose:quinone 1-oxoreductase (menaquinone)
   beta D-glucose + Menaquinone 8 <-> Gluconolactone + Menaquinol 8  (cytosol)
   Genes: 886725.3.1032_17.peg or 886725.3.1868_17.peg

20. beta-D-Glucose:quinone 1-oxoreductase (ubiquinone), irreversible
   beta D-glucose + Ubiquinone-8 -> Gluconolactone + Ubiquinol-8  (cytosol)
   Genes: 886725.3.1032_17.peg or 886725.3.1868_17.peg

21. L-idonate 5-dehydrogenase, EC 1.1.1.264
   5-Dehydro-D-gluconate + H+ + NADH <-> L-Idonate + NAD+  (cytosol)
   Genes: SEEE1575_RS27035 or SEEE1575_RS45555
   MetaNetX MNXR21918

22. L-indonate 5-dehydrogenase (NADP), EC 1.1.1.264
   5-Dehydro-D-gluconate + H+ + NADPH -> L-Idonate + NADP+  (cytosol)
   Genes: SEEE1575_RS45555 or SEEE1575_RS27035
   MetaNetX MNXR6719

23. Phosphopentomutase, EC 5.4.2.-, 5.4.2.2, 5.4.2.7
   alpha-D-Ribose 1-phosphate <-> alpha-D-Ribose 5-phosphate  (cytosol)
   Genes: SEEE1575_RS41150
   MetaNetX MNXR103115

24. Phosphoribosylpyrophosphate Synthetase, EC 2.7.6.1
   ATP + alpha-D-Ribose 5-phosphate <-> AMP + H+ + 5-Phospho-alpha-D-ribose 1-diphosphate  (cytosol)
   Genes: SEEE1575_RS39250
   MetaNetX MNXR103215

25. Ribokinase, EC 2.7.1.15
   ATP + D-ribose -> ADP + H+ + alpha-D-Ribose 5-phosphate  (cytosol)
   Genes: SEEE1575_RS36705 or SEEE1575_RS25295
   MetaNetX MNXR103431

26. D-Ribulokinase, EC 2.7.1.47
   ATP + D-ribulose -> ADP + H+ + D-ribulose 5-phosphate(2-)  (cytosol)
   Genes: SEEE1575_RS29205

27. L-ribulokinase (L-ribulose), EC 2.7.1.16
   ATP + L-Ribulose -> ADP + H+ + L-Ribulose 5-phosphate  (cytosol)
   Genes: SEEE1575_RS29205
   MetaNetX MNXR5448

28. Xylulokinase, EC 2.7.1.17
   ATP + D-xylulose -> ADP + H+ + D-xylulose 5-phosphate(2-)  (cytosol)
   Genes: SEEE1575_RS37855
   KEGG R01639; MetaNetX MNXR105255